# Degradation of aromatic compounds - Sanguibacter keddieii
KEGG pathway ske01220
Organism: Sanguibacter keddieii (Prokaryotes > Bacteria > Actinomycetota > Sanguibacter)
Derived from the reference map by orthology, which does not show that the pathway is active here.
Class: Pathway map

## Reactions
Catechol => 2-Hydroxymuconate semialdehyde. Catechol + Oxygen <=> 2-Hydroxymuconate semialdehyde (R00816, EC 1.13.11.2). Catalysed by catechol 2,3-dioxygenase: Sked_03820.
Acetaldehyde => Acetyl-CoA. Acetaldehyde + CoA + NAD+ <=> Acetyl-CoA + NADH + H+ (R00228, EC 1.2.1.10). Catalysed by acetaldehyde dehydrogenase / alcohol dehydrogenase: Sked_09620.
4-Methylcatechol => 2-Hydroxy-5-methyl-cis,cis-muconic semialdehyde. 4-Methylcatechol + Oxygen <=> 2-Hydroxy-5-methyl-cis,cis-muconic semialdehyde (R05295, EC 1.13.11.2). Catalysed by catechol 2,3-dioxygenase: Sked_03820.
trans-Cinnamate => cis-3-(3-Carboxyethenyl)-3,5-cyclohexadiene-1,2-diol. trans-Cinnamate + Oxygen + NADH + H+ <=> cis-3-(3-Carboxyethenyl)-3,5-cyclohexadiene-1,2-diol + NAD+ (R06783, EC 1.14.12.19). Catalysed by 3-phenylpropionate/trans-cinnamate dioxygenase ferredoxin reductase component: Sked_28100; 3-phenylpropionate/trans-cinnamate dioxygenase ferredoxin component: Sked_21930.
2-Carboxy-2,5-dihydro-5-oxofuran-2-acetate => 2-Oxo-2,3-dihydrofuran-5-acetate. 2-Carboxy-2,5-dihydro-5-oxofuran-2-acetate <=> 2-Oxo-2,3-dihydrofuran-5-acetate + CO2 (R03470, EC 4.1.1.44). Catalysed by 4-carboxymuconolactone decarboxylase: Sked_20540.
2,3-Dihydroxytoluene => 2-Hydroxy-6-keto-2,4-heptadienoate. 2,3-Dihydroxytoluene + Oxygen <=> 2-Hydroxy-6-keto-2,4-heptadienoate (R04089, EC 1.13.11.2). Catalysed by catechol 2,3-dioxygenase: Sked_03820.
3-Vinylcatechol => 2-Hydroxy-6-oxoocta-2,4,7-trienoate. 3-Vinylcatechol + Oxygen <=> 2-Hydroxy-6-oxoocta-2,4,7-trienoate (R05404, EC 1.13.11.2). Catalysed by catechol 2,3-dioxygenase: Sked_03820.
Phenylpropanoate => cis-3-(Carboxy-ethyl)-3,5-cyclo-hexadiene-1,2-diol. Phenylpropanoate + Oxygen + NADH + H+ <=> cis-3-(Carboxy-ethyl)-3,5-cyclo-hexadiene-1,2-diol + NAD+ (R06782, EC 1.14.12.19). Catalysed by 3-phenylpropionate/trans-cinnamate dioxygenase ferredoxin reductase component: Sked_28100; 3-phenylpropionate/trans-cinnamate dioxygenase ferredoxin component: Sked_21930.
1-Hydroxymethylnaphthalene => 1-Naphthaldehyde. 1-Hydroxymethylnaphthalene + NAD+ <=> 1-Naphthaldehyde + NADH + H+ (R06917, EC 1.1.1.1). Catalysed by acetaldehyde dehydrogenase / alcohol dehydrogenase: Sked_09620; alcohol dehydrogenase, propanol-preferring: Sked_00450.
(2-Naphthyl)methanol => 2-Naphthaldehyde. (2-Naphthyl)methanol + NAD+ <=> 2-Naphthaldehyde + NADH + H+ (R06927, EC 1.1.1.1). Catalysed by acetaldehyde dehydrogenase / alcohol dehydrogenase: Sked_09620; alcohol dehydrogenase, propanol-preferring: Sked_00450.
